AGORA2 Acinetobacter baumannii AB TG2023: Fructose and mannose metabolism
Organism: Acinetobacter baumannii AB TG2023
3 reactions and 4 genes.

1. D-Fructose 1-Phosphate D-Glyceraldehyde-3-Phosphate-Lyase, EC 4.1.2.13
   D-Fructose 1-phosphate ⇌ Dihydroxyacetone phosphate + D-Glyceraldehyde  (cytosol)
   Genes: B773_RS0108710

2. Phosphomannomutase, EC 5.4.2.8
   D-Mannose 1-phosphate ⇌ D-Mannose 6-phosphate  (cytosol)
   Genes: B773_RS0115505 or B773_RS0116035

3. Mannose-6-Phosphate Isomerase, EC 5.3.1.8
   D-Mannose 6-phosphate ⇌ D-Fructose 6-phosphate  (cytosol)
   Genes: B773_RS0107785

Genes: B773_RS0108710, B773_RS0107785, B773_RS0115505, B773_RS0116035